Lipopolysaccharide biosynthesis in Acinetobacter baumannii IS 235
Subsystem of AGORA2 Acinetobacter baumannii IS 235, a genome-scale metabolic model of Acinetobacter baumannii IS 235, version 2.01. It holds 30 reactions and 11 genes.

1. 3-deoxy-D-manno-octulosonic-acid 8-phosphate synthease, reversible (KDOPSr), EC 2.5.1.55
   D-Arabinose 5-phosphate + Water + Phosphoenolpyruvate <=> 3-Deoxy-D-manno-octulosonate 8-phosphate + hydrogenphosphate  (cytosol)
   Genes: ACINIS235_RS15910
   MetaNetX MNXR3176

2. 3-deoxy-manno-octulosonate-8-phosphatase (KDOPP), EC 3.1.3.45
   Water + 3-Deoxy-D-manno-octulosonate 8-phosphate => 3-Deoxy-D-manno-2-octulosonate + hydrogenphosphate  (cytosol)
   Genes: ACINIS235_RS17910
   MetaNetX MNXR3175

3. 3-deoxy-manno-octulosonate cytidylyltransferase (KDOCT2), EC 2.7.7.38
   CTP + 3-Deoxy-D-manno-2-octulosonate => CMP-3-deoxy-D-manno-octulosonate + Diphosphate  (cytosol)
   Genes: ACINIS235_RS21405
   MetaNetX MNXR69298

4. 3-deoxy-D-manno-octulosonic acid transferase (CDOSKT), EC 2.4.99.13
   CMP-3-deoxy-D-manno-octulosonate + KDO-lipid IV(A) <=> CMP + proton + KDO(2)-lipid IV(A)  (cytosol)
   MetaNetX MNXR3620

5. Endotoxin Synthesis (lauroyl transferase) (EDTXS1), EC 2.3.1.-
   Dodecanoyl-ACP (n-C12:0ACP) + KDO(2)-lipid IV(A) => acyl carrier protein + KDO(2)-lipid IV(A) with laurate  (cytosol)
   Genes: ACINIS235_RS11770 or ACINIS235_RS17835 or ACINIS235_RS16765
   MetaNetX MNXR37169

6. Endotoxin Synthesis (myristoyl transferase) (EDTXS2), EC 2.3.1.-
   KDO(2)-lipid IV(A) with laurate + Myristoyl-ACP (n-C14:0ACP) => acyl carrier protein + KDO(2)-lipid (A)  (cytosol)
   MetaNetX MNXR26675

7. heptosyltransferase I (LPS core synthesis) (HEPT1), EC 2.4.1.-
   ADP-L-glycero-D-manno-heptose + KDO(2)-lipid (A) => ADP + proton + heptosyl-kdo2-lipidA  (cytosol)
   MetaNetX MNXR2941

8. heptosyltransferase II (LPS core synthesis) (HEPT2), EC 2.4.1.-
   ADP-L-glycero-D-manno-heptose + heptosyl-kdo2-lipidA => ADP + proton + heptosyl-heptosyl-kdo2-lipidA  (cytosol)
   MetaNetX MNXR2942

9. LPS heptose kinase I (LPS core synthesis) (HEPK1), EC 2.7.1.166
   ATP + heptosyl-heptosyl-kdo2-lipidA => ADP + proton + phospho-heptosyl-heptosyl-kdo2-lipidA  (cytosol)
   MetaNetX MNXR69227

10. heptosyltransferase III (LPS core synthesis) (HEPT3), EC 2.4.1.-
   ADP-L-glycero-D-manno-heptose + phospho-heptosyl-heptosyl-kdo2-lipidA => ADP + proton + heptosyl-phospho-heptosyl-heptosyl-kdo2-lipidA  (cytosol)
   MetaNetX MNXR83108

11. LPS heptose kinase II (LPS core synthesis) (HEPK2), EC 2.7.1.167
   ATP + heptosyl-phospho-heptosyl-heptosyl-kdo2-lipidA => ADP + proton + phospho-heptosyl-phospho-heptosyl-heptosyl-kdo2-lipidA  (cytosol)
   MetaNetX MNXR69228

12. 3-deoxy-D-manno-octulosonic acid transferase III (LPS core biosynthesis) (MOAT3C), EC 2.4.99.12
   CMP-3-deoxy-D-manno-octulosonate + phospho-heptosyl-phospho-heptosyl-heptosyl-kdo2-lipidA => CMP + proton + kdo-phospho-heptosyl-phospho-heptosyl-heptosyl-kdo2-lipidA  (cytosol)
   MetaNetX MNXR69478

13. rhamnosyltransferase I (LPS core biosynthesis) (RHAT1), EC 2.4.1.-
   dTDP-L-rhamnose + kdo-phospho-heptosyl-phospho-heptosyl-heptosyl-kdo2-lipidA => dTDP + proton + inner core oligosaccharide lipid A (E coli)  (cytosol)
   MetaNetX MNXR94267

14. glucosyltransferase I (LPS core synthesis) (GLCTR1), EC 2.4.1.-
   inner core oligosaccharide lipid A (E coli) + UDPglucose => glucosyl-inner core oligosaccharide lipid A + proton + UDP  (cytosol)
   MetaNetX MNXR94192

15. galactosyltransferase I (LPS core synthesis) (GALT1), EC 2.4.1.-
   glucosyl-inner core oligosaccharide lipid A + UDPglucose => galactosyl-glucosyl-inner core oligosaccharide lipid A + proton + UDP  (cytosol)
   MetaNetX MNXR69104

16. glucosyltransferase II (LPS core synthesis) (GLCTR2), EC 2.4.1.-
   galactosyl-glucosyl-inner core oligosaccharide lipid A + UDPglucose => glucosyl-galactosyl-glucosyl-inner core oligosaccharide lipid A + proton + UDP  (cytosol)
   MetaNetX MNXR69158

17. glucosyltransferase III (LPS core synthesis) (GLCTR3), EC 2.4.1.-
   glucosyl-galactosyl-glucosyl-inner core oligosaccharide lipid A + UDPglucose => glucosyl-glucosyl-galactosyl-glucosyl-inner core oligosaccharide lipid A + proton + UDP  (cytosol)
   MetaNetX MNXR69159

18. heptosyltransferase IV (LPS core synthesis) (HEPT4), EC 2.4.1.56
   ADP-L-glycero-D-manno-heptose + glucosyl-glucosyl-galactosyl-glucosyl-inner core oligosaccharide lipid A => ADP + core oligosaccharide lipid A + proton  (cytosol)
   MetaNetX MNXR83109

19. 3-deoxy-D-manno-octulosonic acid transferase (MOAT), EC 2.4.99.12
   CMP-3-deoxy-D-manno-octulosonate + 2,3,23-Tetrakis(beta-hydroxymyristoyl)-D-glucosaminyl-1,6-beta-D-glucosamine 1,4-bisphosphate => CMP + proton + KDO-lipid IV(A)  (cytosol)
   MetaNetX MNXR3619

20. sedoheptulose 7-phosphate isomerase (reversible) (S7PIr), EC 5.3.1.-
   Sedoheptulose 7-phosphate <=> D-Glycero-D-manno-heptose 7-phosphate  (cytosol)
   MetaNetX MNXR19002

21. D-glycero-D-manno-heptose 7-phosphate kinase (GMHEPK), EC 2.7.1.167, 2.7.7.70
   ATP + D-Glycero-D-manno-heptose 7-phosphate => ADP + D-Glycero-D-manno-heptose 1,7-bisphosphate + proton  (cytosol)
   MetaNetX MNXR58824

22. D-glycero-D-manno-heptose 1,7-bisphosphate phosphatase (GMHEPPA), EC 3.1.3.82, 3.1.3.83
   D-Glycero-D-manno-heptose 1,7-bisphosphate + Water => D-Glycero-D-manno-heptose 1-phosphate + hydrogenphosphate  (cytosol)
   MetaNetX MNXR2786

23. D-glycero-D-manno-hepose 1-phosphate adenyltransferase (GMHEPAT), EC 2.7.1.167, 2.7.7.70
   ATP + D-Glycero-D-manno-heptose 1-phosphate + proton => ADP-D-glycero-D-manno-heptose + Diphosphate  (cytosol)
   MetaNetX MNXR74523

24. ADP-D-glycero-D-manno-heptose epimerase (AGMHE), EC 5.1.3.20
   ADP-D-glycero-D-manno-heptose => ADP-L-glycero-D-manno-heptose  (cytosol)
   MetaNetX MNXR74422

25. dTDP-4-dehydrorhamnose reductase, reversible (TDPDRRr), EC 1.1.1.133
   dTDP-4-dehydro-6-deoxy-L-mannose(2-) + proton + Nicotinamide adenine dinucleotide phosphate - reduced <=> dTDP-L-rhamnose + Nicotinamide adenine dinucleotide phosphate  (cytosol)
   MetaNetX MNXR69950

26. UDP-3-O-acetylglucosamine deacetylase (UHGADA), EC 3.5.1.108
   Water + UDP-3-O-(3-hydroxytetradecanoyl)-N-acetylglucosamine => Acetate + UDP-3-O-(3-hydroxytetradecanoyl)-D-glucosamine  (cytosol)
   Genes: ACINIS235_RS07450
   MetaNetX MNXR56025

27. UDP-3-O-(3-hydroxymyristoyl)glucosamine acyltransferase (U23GAAT), EC 2.3.1.191
   (R)-3-Hydroxytetradecanoyl-[acyl-carrier protein] + UDP-3-O-(3-hydroxytetradecanoyl)-D-glucosamine => acyl carrier protein + proton + UDP-2,3-bis(3-hydroxytetradecanoyl)glucosamine  (cytosol)
   Genes: ACINIS235_RS18350
   MetaNetX MNXR38093

28. Lipid A disaccaride synthase (LPADSS), EC 2.4.1.182
   2,3-Bis(3-hydroxytetradecanoyl)-beta-D-glucosaminyl 1-phosphate + UDP-2,3-bis(3-hydroxytetradecanoyl)glucosamine => proton + Lipid A Disaccharide + UDP  (cytosol)
   Genes: ACINIS235_RS21850
   MetaNetX MNXR55674

29. Tetraacyldisaccharide 4kinase (TDSK), EC 2.7.1.130
   ATP + Lipid A Disaccharide => ADP + proton + 2,3,23-Tetrakis(beta-hydroxymyristoyl)-D-glucosaminyl-1,6-beta-D-glucosamine 1,4-bisphosphate  (cytosol)
   Genes: ACINIS235_RS21400
   MetaNetX MNXR5010

30. UDP-sugar hydrolase (USHD), EC 3.6.1.45
   Water + UDP-2,3-bis(3-hydroxytetradecanoyl)glucosamine => 2 proton + 2,3-Bis(3-hydroxytetradecanoyl)-beta-D-glucosaminyl 1-phosphate + UMP  (cytosol)
   Genes: ACINIS235_RS18945
   MetaNetX MNXR5314

Genes: ACINIS235_RS11770, ACINIS235_RS17835, ACINIS235_RS16765, ACINIS235_RS21405, ACINIS235_RS17910, ACINIS235_RS15910, ACINIS235_RS21850, ACINIS235_RS21400, ACINIS235_RS18350, ACINIS235_RS07450, ACINIS235_RS18945